EcuniculiEC3 (maureencarey/paradigm): genome-scale metabolic model of an organism or community that the file does not name
File with_biomass_EcuniculiEC3.xml in the GitHub repository maureencarey/paradigm.

The model has 789 reactions, 822 metabolites and 174 genes. Metabolites by compartment: cytosol 672, extracellular space 140, periplasm 8, compartment g 1, extracellular 1.
The model file names no subsystems; reactions are grouped by the subsystem or pathway that their identifiers have in BiGG, VMH, KEGG or MetaCyc, so a group may be only a fragment of its pathway.

Subsystems (reactions, genes):
- Exchange and demand reactions: 142, 0
- Transport: 111, 18
- Glycerolipid metabolism: 100, 6
- Reactions with no subsystem: 72, 23
- Transport, extracellular: 37, 7
- Nucleotide Salvage Pathway: 36, 15
- Cofactor and Prosthetic Group Biosynthesis: 34, 23
- Glycerophospholipid metabolism: 28, 11
- tRNA charging: 20, 22
- Glycolysis / Gluconeogenesis: 14, 12
- Alternate Carbon Metabolism: 12, 12
- Phospholipid Biosynthesis: 12, 12
- Lipids: 12, 3
- Membrane Lipid Metabolism: 10, 1
- Pentose phosphate pathway: 8, 7
- Cell Envelope Biosynthesis: 7, 6
- Fatty acid activation: 7, 2
- Transport, Inner Membrane: 7, 1
- Oxidative Phosphorylation: 6, 8
- Sphingolipid metabolism: 5, 3
- Valine, leucine and isoleucine degradation: 5, 4
- Cysteine Metabolism: 5, 7
- Nucleotides: 4, 4
- Methylglyoxal Metabolism: 3, 2
- Nucleotide Metabolism: 3, 4
- Lipid & Cell Wall Metabolism: 3, 2
- Purine and Pyrimidine Biosynthesis: 3, 6
- Energy Metabolism: 3, 1
- Fructose and mannose metabolism: 3, 2
- Fatty Acid Metabolism: 3, 2
- Folate biosynthesis: 3, 1
- Lipopolysaccharide Biosynthesis / Recycling: 2, 1
- Biomass and maintenance functions: 2, 3
- Folate Metabolism: 2, 2
- Aminosugars metabolism: 2, 2
- Glutamate metabolism: 2, 2
- Sterol Biosynthesis: 2, 2
- ATP-driven transport: 2, 1
- Glutathione metabolism: 2, 2
- N-Glycan biosynthesis: 2, 2
- Fatty Acid Degradation: 2, 1
- Pyruvate metabolism: 2, 1
- Glycine and Serine Metabolism: 2, 2
- Cholesterol metabolism: 2, 2
- Methionine Metabolism: 2, 1
- Other Amino Acid Metabolism: 2, 2
- Phospholipid Metabolism: 2, 2
- Polyprenyl Metabolism: 2, 1
- One carbon pool by folate: 2, 1
- Teichoic acid biosynthesis: 1, 2
- iron metabolism: 1, 1
- Gluconeogenesis: 1, 1
- Drug metabolism - other enzymes: 1, 1
- Benzoate degradation: 1, 1
- Alanine and Aspartate Metabolism: 1, 1
- ROS Detoxification: 1, 1
- Cofactor and Prosthetic Group Metabolism: 1, 1
- Pentose and glucuronate interconversions: 1, 1
- Riboflavin metabolism: 1, 1
- Fatty acid biosynthesis: 1, 1
- Xylose Metabolism: 1, 1
- Amino sugar and nucleotide sugar metabolism: 1, 1
- Phosphate and sulfur: 1, 1
- Complex Alcohol Metabolism: 1, 1
- Purine metabolism: 1, 1
- Transport, Golgi Apparatus: 1, 1
- Quinone Biosynthesis: 1, 1
- Glycine, serine and threonine metabolism: 1, 1
- Nitrite metabolism: 1, 1
- Carbohydrates and related molecules: 1, 1
- Arginine and proline metabolism: 1, 1
- Anaplerotic Reactions: 1, 1
- Translation: 1, 1
- Central Metabolism: 1, 1
- Aromatic Compound degradation: 1, 1
- Alternate Carbon, Butanediol Metabolism: 1, 2
- Amino acids and related molecules: 1, 1
- Selenoamino acid metabolism: 1, 0
- Phosphoglycerolipid metabolism: 1, 0
- Glycolysis/Gluconeogensis/Butanoate metabolism: 1, 0
- Redox Metabolism: 1, 0
- Pyruvate metabolism;Glyoxylate metabolism: 1, 0
- ORN transport: 1, 0
- Intracellular demand: 1, 0

Biomass reaction generic_biomass: 0.1364 L-Alanine + 0.1349 L-Arginine + 0.6245 L-Asparagine + 0.2994 L-Aspartate + 60.01 ATP + 0.0674 L-Cysteine + 0.1353 L-Glutamine + 0.3505 L-Glutamate + 0.1827 Glycine + 0.1063 L-Histidine + 0.3566 L-Isoleucine + 0.3405 L-Leucine + 0.5124 L-Lysine + 0.1019 L-Methionine + 0.1823 L-Phenylalanine + 0.1085 L-Proline + 0.3055 L-Serine + 0.2045 L-Threonine + 0.02095 L-Tryptophan + 0.1379 L-Tyrosine + 0.203 L-Valine => 59.81 ADP + biomass + 59.81 H+ + 59.806 Phosphate

Biomass reaction protein aggregate reaction for biomass: 0.1364 L-Alanyl-tRNA(Ala) + 0.1349 L-Arginyl-tRNA(Arg) + 0.6245 L-Asparaginyl-tRNA(Asn) + 0.2994 L-Aspartyl-tRNA(Asp) + 0.0674 L-Cysteinyl-tRNA(Cys) + 0.1 N Formylmethionyl tRNA + 0.1353 L-Glutaminyl-tRNA(Gln) + 0.3505 L-Glutamyl-tRNA(Glu) + 0.1827 Glycyl-tRNA(Gly) + 0.1063 L-Histidyl-tRNA(His) + 0.3566 L-Isoleucyl-tRNA(Ile) + 0.3405 L-Leucyl-tRNA(Leu) + 0.5124 L-Lysine-tRNA (Lys) + 0.1019 L-Methionyl-tRNA (Met) + 0.1823 L-Phenylalanyl-tRNA(Phe) + 0.1085 L-Prolyl-tRNA(Pro) + 0.3055 L-Seryl-tRNA(Ser) + 0.2045 L-Threonyl-tRNA(Thr) + 0.02095 L-Tryptophanyl-tRNA(Trp) + 0.1379 L-Tyrosyl-tRNA(Tyr) + 0.203 L-Valyl-tRNA(Val) => protein